Pathway: Aminoacyl-tRNA biosynthesis - Mesomycoplasma hyopneumoniae J
KEGG pathway mhj00970
Organism: Mesomycoplasma hyopneumoniae J (Prokaryotes > Bacteria > Mycoplasmatota > Mesomycoplasma)
Derived from the reference map by orthology, which does not show that the pathway is active here.
Class: Genetic Information Processing > Translation

## Reactions
* L-Tyrosine => L-Tyrosyl-tRNA(Tyr). ATP + L-Tyrosine + tRNA(Tyr) <=> AMP + Diphosphate + L-Tyrosyl-tRNA(Tyr) (R02918, EC 6.1.1.1). Catalysed by tyrosyl-tRNA synthetase: tyrS (MHJ_0059).
* L-Alanine => L-Alanyl-tRNA. ATP + L-Alanine + tRNA(Ala) <=> AMP + Diphosphate + L-Alanyl-tRNA (R03038, EC 6.1.1.7). Catalysed by alanyl-tRNA synthetase: alaS (MHJ_0197).
* L-Arginine => L-Arginyl-tRNA(Arg). ATP + L-Arginine + tRNA(Arg) <=> AMP + Diphosphate + L-Arginyl-tRNA(Arg) (R03646, EC 6.1.1.19). Catalysed by arginyl-tRNA synthetase: argS (MHJ_0012).
* L-Asparagine => L-Asparaginyl-tRNA(Asn). ATP + L-Asparagine + tRNA(Asn) <=> AMP + Diphosphate + L-Asparaginyl-tRNA(Asn) (R03648, EC 6.1.1.22). Catalysed by asparaginyl-tRNA synthetase: asnS (MHJ_0414), MHJ_0497.
* L-Asparaginyl-tRNA(Asn) => L-Aspartyl-tRNA(Asn). L-Asparaginyl-tRNA(Asn) + L-Glutamate + Orthophosphate + ADP <=> L-Aspartyl-tRNA(Asn) + L-Glutamine + ATP + H2O (R04212, EC 6.3.5.6). Catalysed by aspartyl-tRNA(Asn)/glutamyl-tRNA(Gln) amidotransferase subunit A: gatA (MHJ_0024); aspartyl-tRNA(Asn)/glutamyl-tRNA(Gln) amidotransferase subunit B: gatB (MHJ_0025).
* L-Cysteine => L-Cysteinyl-tRNA(Cys). ATP + L-Cysteine + tRNA(Cys) <=> AMP + Diphosphate + L-Cysteinyl-tRNA(Cys) (R03650, EC 6.1.1.16). Catalysed by cysteinyl-tRNA synthetase: cysS (MHJ_0641).
* Glutaminyl-tRNA => L-Glutamyl-tRNA(Gln). Glutaminyl-tRNA + L-Glutamate + Orthophosphate + ADP <=> L-Glutamyl-tRNA(Gln) + L-Glutamine + ATP + H2O (R03905, EC 6.3.5.7). Catalysed by aspartyl-tRNA(Asn)/glutamyl-tRNA(Gln) amidotransferase subunit A: gatA; aspartyl-tRNA(Asn)/glutamyl-tRNA(Gln) amidotransferase subunit B: gatB.
* Glycine => Glycyl-tRNA(Gly). ATP + Glycine + tRNA(Gly) <=> AMP + Diphosphate + Glycyl-tRNA(Gly) (R03654, EC 6.1.1.14). Catalysed by glycyl-tRNA synthetase: glyS (MHJ_0054).
* L-Histidine => L-Histidyl-tRNA(His). ATP + L-Histidine + tRNA(His) <=> AMP + Diphosphate + L-Histidyl-tRNA(His) (R03655, EC 6.1.1.21). Catalysed by histidyl-tRNA synthetase: hisS (MHJ_0234).
* L-Isoleucine => L-Isoleucyl-tRNA(Ile). ATP + L-Isoleucine + tRNA(Ile) <=> AMP + Diphosphate + L-Isoleucyl-tRNA(Ile) (R03656, EC 6.1.1.5). Catalysed by isoleucyl-tRNA synthetase: ileS (MHJ_0028).
* L-Leucine => L-Leucyl-tRNA. ATP + L-Leucine + tRNA(Leu) <=> AMP + Diphosphate + L-Leucyl-tRNA (R03657, EC 6.1.1.4). Catalysed by leucyl-tRNA synthetase: leuS (MHJ_0647).
* L-Lysine => L-Lysyl-tRNA. ATP + L-Lysine + tRNA(Lys) <=> AMP + Diphosphate + L-Lysyl-tRNA (R03658, EC 6.1.1.6). Catalysed by lysyl-tRNA synthetase, class II: lysS (MHJ_0203).
* L-Methionine => L-Methionyl-tRNA. ATP + L-Methionine + tRNA(Met) <=> AMP + Diphosphate + L-Methionyl-tRNA (R03659, EC 6.1.1.10). Catalysed by methionyl-tRNA synthetase: metS (MHJ_0409).
* L-Phenylalanine => L-Phenylalanyl-tRNA(Phe). ATP + L-Phenylalanine + tRNA(Phe) <=> AMP + Diphosphate + L-Phenylalanyl-tRNA(Phe) (R03660, EC 6.1.1.20). Catalysed by phenylalanyl-tRNA synthetase alpha chain: pheS (MHJ_0265); phenylalanyl-tRNA synthetase beta chain: pheT (MHJ_0266).
* L-Proline => L-Prolyl-tRNA(Pro). ATP + L-Proline + tRNA(Pro) <=> AMP + Diphosphate + L-Prolyl-tRNA(Pro) (R03661, EC 6.1.1.15). Catalysed by prolyl-tRNA synthetase: proS (MHJ_0381).
* L-Serine => L-Seryl-tRNA(Ser). ATP + L-Serine + tRNA(Ser) <=> AMP + Diphosphate + L-Seryl-tRNA(Ser) (R03662, EC 6.1.1.11). Catalysed by seryl-tRNA synthetase: serS (MHJ_0243).
* L-Threonine => L-Threonyl-tRNA(Thr). ATP + L-Threonine + tRNA(Thr) <=> AMP + Diphosphate + L-Threonyl-tRNA(Thr) (R03663, EC 6.1.1.3). Catalysed by threonyl-tRNA synthetase: thrS (MHJ_0589).
* L-Tryptophan => L-Tryptophanyl-tRNA(Trp). ATP + L-Tryptophan + tRNA(Trp) <=> AMP + Diphosphate + L-Tryptophanyl-tRNA(Trp) (R03664, EC 6.1.1.2). Catalysed by tryptophanyl-tRNA synthetase: trpS (MHJ_0590).
* L-Valine => L-Valyl-tRNA(Val). ATP + L-Valine + tRNA(Val) <=> AMP + Diphosphate + L-Valyl-tRNA(Val) (R03665, EC 6.1.1.9). Catalysed by valyl-tRNA synthetase: valS (MHJ_0671).
* L-Aspartate => L-Aspartyl-tRNA(Asp). tRNA(Asp) + L-Aspartate + ATP <=> L-Aspartyl-tRNA(Asp) + Diphosphate + AMP (R05577, EC 6.1.1.12). Catalysed by aspartyl-tRNA synthetase: aspS (MHJ_0235).
* L-Glutamate => L-Glutamyl-tRNA(Glu). tRNA(Glu) + L-Glutamate + ATP <=> L-Glutamyl-tRNA(Glu) + Diphosphate + AMP (R05578, EC 6.1.1.17). Catalysed by glutamyl-tRNA synthetase: gltX (MHJ_0137).
* L-Serine => L-Seryl-tRNA(Sec). ATP + L-Serine + tRNA(Sec) <=> AMP + Diphosphate + L-Seryl-tRNA(Sec) (R08218, EC 6.1.1.11). Catalysed by seryl-tRNA synthetase: serS.

## Other genes on the map
* MHJ_t16: tRNA Asn [K14220]
* MHJ_t32: tRNA Asp [K14221]
* MHJ_t22: tRNA Cys [K14222]
* MHJ_t23: tRNA Gln [K14223]
* MHJ_t17: tRNA Glu [K14224]
* MHJ_t13: tRNA His [K14226]
* MHJ_t30: tRNA Ile [K14227]
* MHJ_t31: tRNA Phe [K14231]
* MHJ_t38: tRNA Pro [K14232]
* MHJ_t10: tRNA Trp [K14235]
* MHJ_t24: tRNA Tyr [K14236]
* MHJ_t15: tRNA Sec [K14238]
